Pathway: Teichoic acid biosynthesis - Clostridium botulinum Ba4
KEGG pathway cbi00552
Organism: Clostridium botulinum Ba4 (Prokaryotes > Bacteria > Clostridia > Clostridium)
Derived from the reference map by orthology, which does not show that the pathway is active here.
Class: Metabolism > Glycan biosynthesis and metabolism

[Reactions]
- di-trans,poly-cis-Undecaprenyl diphosphate => di-trans,poly-cis-Undecaprenyl phosphate. di-trans,poly-cis-Undecaprenyl diphosphate + H2O <=> di-trans,poly-cis-Undecaprenyl phosphate + Orthophosphate (R05627, EC 3.6.1.27). Catalysed by undecaprenyl-diphosphatase: uppP_2 (CLJ_B0473), uppP_1 (CLJ_B0374); undecaprenyl-diphosphatase: CLJ_B0406.
- UDP-N-acetyl-D-glucosamine + di-trans,poly-cis-Undecaprenyl phosphate => N-Acetyl-alpha-D-glucosaminyl-diphospho-ditrans,octacis-undecaprenol. UDP-N-acetyl-D-glucosamine + di-trans,poly-cis-Undecaprenyl phosphate <=> N-Acetyl-alpha-D-glucosaminyl-diphospho-ditrans,octacis-undecaprenol + UMP (R12859, EC 2.7.8.33). Catalysed by UDP-GlcNAc:undecaprenyl-phosphate/decaprenyl-phosphate GlcNAc-1-phosphate transferase: tagO (CLJ_B0186).
- N-Acetyl-alpha-D-glucosaminyl-diphospho-ditrans,octacis-undecaprenol + UDP-N-acetyl-D-mannosamine => N-Acetyl-beta-D-mannosaminyl-(1->4)-N-acetyl-alpha-D-glucosaminyl-diphospho-ditrans,octacis-undecaprenol. UDP-N-acetyl-D-mannosamine + N-Acetyl-alpha-D-glucosaminyl-diphospho-ditrans,octacis-undecaprenol <=> N-Acetyl-beta-D-mannosaminyl-(1->4)-N-acetyl-alpha-D-glucosaminyl-diphospho-ditrans,octacis-undecaprenol + UDP (R06129, EC 2.4.1.187). Catalysed by N-acetylglucosaminyldiphosphoundecaprenol N-acetyl-beta-D-mannosaminyltransferase: CLJ_B3358.
- PolyGroP-WTA + UDP-D-glucose => alpha-Glycosylated WTA. n UDP-D-glucose + PolyGroP-WTA <=> n UDP + alpha-Glycosylated WTA (R12862, EC 2.4.1.52). Catalysed by poly(glycerol-phosphate) alpha-glucosyltransferase: CLJ_B2934.
- UDP-D-glucose + 1,2-Diacyl-sn-glycerol => beta-Glc-DAG. UDP-D-glucose + 1,2-Diacyl-sn-glycerol <=> UDP + beta-Glc-DAG (R12898, EC 2.4.1.315). Catalysed by processive 1,2-diacylglycerol beta-glucosyltransferase: CLJ_B0165.
- UDP-D-glucose + beta-Glc-DAG => Glc2-DAG. UDP-D-glucose + beta-Glc-DAG <=> UDP + Glc2-DAG (R12899, EC 2.4.1.315). Catalysed by processive 1,2-diacylglycerol beta-glucosyltransferase: CLJ_B0165.
- Phosphatidylglycerol + Glc2-DAG => GroP-Glc2DAG. Phosphatidylglycerol + Glc2-DAG <=> 1,2-Diacyl-sn-glycerol + GroP-Glc2DAG (R12900, EC 2.7.8.20). Catalysed by lipoteichoic acid synthase: CLJ_B3115, CLJ_B0680.
- Phosphatidylglycerol + GroP-Glc2DAG => Polyglycerolphosphate lipoteichoic acid. n Phosphatidylglycerol + GroP-Glc2DAG <=> n 1,2-Diacyl-sn-glycerol + Polyglycerolphosphate lipoteichoic acid (R12901). Catalysed by lipoteichoic acid synthase: CLJ_B3115, CLJ_B0680.
- Phosphatidylglycerol + GroP-Gal-Glc-DAG => Polyglycerolphosphate lipoteichoic acid. n Phosphatidylglycerol + GroP-Gal-Glc-DAG <=> n 1,2-Diacyl-sn-glycerol + Polyglycerolphosphate lipoteichoic acid (R12813). Catalysed by lipoteichoic acid synthase: CLJ_B3115, CLJ_B0680.

[Other genes on the map]
- CLJ_B3239: putative cell envelope-related function transcriptional attenuator [K01005; EC 2.7.8.-]
- CLJ_B2920: cell envelope-related transcriptional attenuator domain protein [K01005; EC 2.7.8.-]
